agita_genomic (mishakula-group/Dechloromonas_agitata_GSM): biotin biosynthesis from 8-amino-7-oxononanoate I
Organism: an organism or community that the file does not name
3 reactions and 3 genes.

1. S-Adenosyl-L-methionine:8-amino-7-oxononanoate aminotransferase (AMAOTr), EC 2.6.1.62
   S-Adenosyl-L-methionine-c0 + 8-Amino-7-oxononanoate-c0 <-> 7-8-Diaminononanoate-c0 + S-Adenosyl-4-methylthio-2-oxobutanoate-c0  (cytosol)
   Genes: NZ_KI912532_1_2209674_2208457
   KEGG R03231; MetaNetX MNXR95806

2. 7,8-Diaminononanoate:carbon-dioxide cyclo-ligase (DBTS), EC 6.3.3.3
   CO2-c0 + ATP-c0 + 7-8-Diaminononanoate-c0 -> Phosphate-c0 + 3 H+-c0 + ADP-c0 + Dethiobiotin-c0  (cytosol)
   Genes: NZ_KI912532_1_2204607_2203957
   KEGG R03182; MetaNetX MNXR97180

3. Dethiobiotin:sulfur sulfurtransferase (rxn05927_c0), EC 2.8.1.6
   2 S-Adenosyl-L-methionine-c0 + Dethiobiotin-c0 + S + 2 Reducedferredoxin-c0 -> 2 L-Methionine-c0 + 2 5'-Deoxyadenosine-c0 + BIOT-c0 + 2 Oxidizedferredoxin-c0  (cytosol)
   Genes: NZ_KI912532_1_1540475_1541392

Genes: NZ_KI912532_1_2204607_2203957, NZ_KI912532_1_2209674_2208457, NZ_KI912532_1_1540475_1541392